ftINIT_iMiceBrain (BaloniLab/iMiceBrain): Transport, golgi apparatus
Organism: Mus musculus
75 reactions and 13 genes.

- Alpha-GalNac-Globoside [cytoplasm] <-> Alpha-GalNac-Globoside [Golgi]. Acgagbside hs intracellular transport, no gene assigned.
- Type Iiia Glycolipid [Golgi] <-> Type Iiia Glycolipid [cytoplasm]. Blood group intracellular transport, no gene assigned.
- Type Iiiab [Golgi] <-> Type Iiiab [cytoplasm]. Blood group intracellular transport, no gene assigned.
- N-Acetyl-D-Galactosamine [Golgi] <-> N-Acetyl-D-Galactosamine [cytoplasm]. N-acetyl-galactosamine intracellular transport, no gene assigned.
- Beta-GalNac-Globoside [cytoplasm] <-> Beta-GalNac-Globoside [Golgi]. Acgbgbside hs intracellular transport, no gene assigned.
- Sialyl-(1,3)-Sialyl-(2,6)-Galactosylgloboside [cytoplasm] <-> Sialyl-(1,3)-Sialyl-(2,6)-Galactosylgloboside [Golgi]. Acn13acngalgbside hs intracellular transport, no gene assigned.
- Salyl-(2,3)-Sialyl-(2,6)-Galactosylgloboside [cytoplasm] <-> Salyl-(2,3)-Sialyl-(2,6)-Galactosylgloboside [Golgi]. Acn23acngalgbside intracellular transport, no gene assigned.
- 3',8'-LD1 [Golgi] <-> 3',8'-LD1 [cytoplasm]. Blood group intracellular transport, no gene assigned.
- Disialyl-Galactosylgloboside [cytoplasm] <-> Disialyl-Galactosylgloboside [Golgi]. Acnacngalgbside hs intracellular transport, no gene assigned.
- Vi3Neuac-Nlc6Cer [Golgi] <-> Vi3Neuac-Nlc6Cer [cytoplasm]. Blood group intracellular transport, no gene assigned.
- Acetate [cytoplasm] <-> Acetate [Golgi]. Acetate transport, Golgi apparatus, no gene assigned.
- N-Acylsphingosine [cytoplasm] <-> N-Acylsphingosine [Golgi]. Ceramide transport protein, encoded by Cert1.
- D-Glucosyl-N-Acylsphingosine [cytoplasm] <-> D-Glucosyl-N-Acylsphingosine [Golgi]. Ceramide transport protein, encoded by Cert1.
- Choline Phosphate [cytoplasm] <-> Choline Phosphate [Golgi]. Choline phosphate intracellular transport, no gene assigned.
- Choline [Golgi] <-> Choline [cytoplasm]. Choline intracellular transport, no gene assigned.
- Cytidine 5'-Monophosphate [Golgi] + Cytidine-5'-Monophosphate-N-Acetyl-Beta-Neuraminate [cytoplasm] <-> Cytidine 5'-Monophosphate [cytoplasm] + Cytidine-5'-Monophosphate-N-Acetyl-Beta-Neuraminate [Golgi]. CMP-Sia Golgi transport via CMP antiport, encoded by Slc35a1.
- CO2 [cytoplasm] <-> CO2 [Golgi]. CO2 Golgi transport, no gene assigned.
- CoA [cytoplasm] <-> CoA [Golgi]. CoA transport in Golgi via diffusion, no gene assigned.
- Digalactosylceramidesulfate [cytoplasm] <-> Digalactosylceramidesulfate [Golgi]. Digalsgalside hs intracellular transport, no gene assigned.
- Digalactosylceramide [cytoplasm] <-> Digalactosylceramide [Golgi]. Digalside hs intracellular transport, no gene assigned.
- F1Alpha [Golgi] <-> F1Alpha [lysosome]. F1alpha transport (from golgi to lysosome), no gene assigned.
- (Gal)2 (GalNac)1 (Glc)1 (GlcNac)1 (LFuc)2 (Cer)1 [Golgi] <-> (Gal)2 (GalNac)1 (Glc)1 (GlcNac)1 (LFuc)2 (Cer)1 [cytoplasm]. Blood group intracellular transport, no gene assigned.
- Iv3-A-Neu5Ac,Iii4-A-Fuc-Lc4Cer [Golgi] <-> Iv3-A-Neu5Ac,Iii4-A-Fuc-Lc4Cer [cytoplasm]. Blood group intracellular transport, no gene assigned.
- (Gal)4 (Glc)1 (GlcNac)3 (LFuc)3 (Cer)1 [Golgi] <-> (Gal)4 (Glc)1 (GlcNac)3 (LFuc)3 (Cer)1 [cytoplasm]. Blood group intracellular transport, no gene assigned.
- (Gal)3 (Glc)1 (GlcNac)1 (LFuc)2 (Cer)1 [Golgi] <-> (Gal)3 (Glc)1 (GlcNac)1 (LFuc)2 (Cer)1 [cytoplasm]. Blood group intracellular transport, no gene assigned.
- Fucosyl Galactosylgloboside [cytoplasm] <-> Fucosyl Galactosylgloboside [Golgi]. Fucgalgbside hs intracellular transport, no gene assigned.
- Gal-GlcNac-Gal Globoside [cytoplasm] <-> Gal-GlcNac-Gal Globoside [Golgi]. Galacglcgalgbside hs intracellular transport, no gene assigned.
- (Gal)3 (Glc)1 (GlcNac)1 (LFuc)1 (Cer)1 [Golgi] <-> (Gal)3 (Glc)1 (GlcNac)1 (LFuc)1 (Cer)1 [cytoplasm]. Blood group intracellular transport, no gene assigned.
- (Gal)4 (Glc)1 (GlcNac)2 (LFuc)1 (Cer)1 [Golgi] <-> (Gal)4 (Glc)1 (GlcNac)2 (LFuc)1 (Cer)1 [cytoplasm]. Blood group intracellular transport, no gene assigned.
- (Gal)6 (Glc)1 (GlcNac)3 (LFuc)2 (Cer)1 [Golgi] <-> (Gal)6 (Glc)1 (GlcNac)3 (LFuc)2 (Cer)1 [cytoplasm]. Blood group intracellular transport, no gene assigned.
- Gal-Gal-Gal-Gal-Gal-Glc-Cer [cytoplasm] <-> Gal-Gal-Gal-Gal-Gal-Glc-Cer [Golgi]. Galgalgalthcrm hs intracellular transport, no gene assigned.
- D-Galactosyl-N-Acylsphingosine [cytoplasm] <-> D-Galactosyl-N-Acylsphingosine [Golgi]. Galactocerebroside intracellular transport, no gene assigned.
- Gd1Beta [cytoplasm] <-> Gd1Beta [Golgi]. Gd1b2 hs intracellular transport, no gene assigned.
- Gd1C [cytoplasm] <-> Gd1C [Golgi]. Gd1c hs  intracellular transport, no gene assigned.
- GDP [cytoplasm] <-> GDP [Golgi]. GDP intracellular transport, no gene assigned.
- D-Glucose [cytoplasm] <-> D-Glucose [Golgi]. Glucose transport, Golgi apparatus, encoded by Slc2a1.
- Gp1C Alpha [cytoplasm] <-> Gp1C Alpha [Golgi]. Gp1calpha hs intracellular transport, no gene assigned.
- Gp1C [cytoplasm] <-> Gp1C [Golgi]. Gp1c hs intracellular transport, no gene assigned.
- Gq1Balpha [cytoplasm] <-> Gq1Balpha [Golgi]. Gq1balpha hs intracellular transport, no gene assigned.
- Gq1B [cytoplasm] <-> Gq1B [Golgi]. Gq1b hs intracellular transport, no gene assigned.
- Gt1A [cytoplasm] <-> Gt1A [Golgi]. Gt1a hs intracellular transport, no gene assigned.
- H2O [cytoplasm] <-> H2O [Golgi]. H2O transport, Golgi apparatus, no gene assigned.
- H+ [Golgi] + Potassium [cytoplasm] <-> H+ [cytoplasm] + Potassium [Golgi]. Potassium transport  via proton antiport, encoded by Slc9a7 or Slc9a8.
- Sodium [cytoplasm] + H+ [Golgi] <-> H+ [cytoplasm] + Sodium [Golgi]. Sodium proton antiporter (H:NA is 1:1), encoded by Slc9a7 or Slc9a8.
- 9-O-Acetylated Gd3 [cytoplasm] <-> 9-O-Acetylated Gd3 [Golgi]. Oagd3 hs intracellular transport, no gene assigned.
- 9-O-Acetylated Gt3 [cytoplasm] <-> 9-O-Acetylated Gt3 [Golgi]. Oagt3 hs intracellular transport, no gene assigned.
- Phosphatidate [cytoplasm] <-> Phosphatidate [Golgi]. Phosphatidate scramblase, no gene assigned.
- 3'-Phosphoadenylyl Sulfate [cytoplasm] <-> 3'-Phosphoadenylyl Sulfate [Golgi]. 3'-Phosphoadenylyl sufate Golgi transport, encoded by Slc35b2.
- Adenosine 3,5-Bismonophosphate [Golgi] -> Adenosine 3,5-Bismonophosphate [cytoplasm]. Adenosine 3',5'-bisphosphate Golgi transport, no gene assigned.
- Phosphatidylcholine [cytoplasm] <-> Phosphatidylcholine [Golgi]. Phosphatidylcholine scramblase, no gene assigned.
- Orthophosphate [Golgi] -> Orthophosphate [cytoplasm]. Phosphate transport, Golgi apparatus, no gene assigned.
- Protein-Linked Serine Or Threonine Residue (O-Glycosylation Site) [Golgi] <-> Protein-Linked Serine Or Threonine Residue (O-Glycosylation Site) [lysosome]. Ser FSLASH Thrtg, no gene assigned.
- Sulfatide Galactocerebroside [cytoplasm] <-> Sulfatide Galactocerebroside [Golgi]. Sgalside hs intracellular transport, no gene assigned.
- Xyl-L-Ser (Protein) [endoplasmic_reticulum] -> Xyl-L-Ser (Protein) [Golgi]. Xyl-L-Ser (protein) transport from endoplasmic reticulum to Golgi apparatus, no gene assigned.
- GlcNac-Alpha-1,4-Core 1 [Golgi] <-> GlcNac-Alpha-1,4-Core 1 [cytoplasm]. Transport of gncore  1, Golgi Apparatus, no gene assigned.
- Diglyceride [Golgi] -> Diglyceride [cytoplasm]. Diacylglycerol Golgi Export, no gene assigned.
- Phytoceramide [cytoplasm] -> Phytoceramide [Golgi]. Phytoceramide Transport, Golgi Apparatus, no gene assigned.
- Sphinganine [cytoplasm] <-> Sphinganine [Golgi]. Sphinganine Intracellular Transport, no gene assigned.
- Sphingosine [cytoplasm] <-> Sphingosine [Golgi]. Sphingosine Intracellular Transport, no gene assigned.
- Dihydroceramide [cytoplasm] -> Dihydroceramide [Golgi]. Dihydroceramide Transport, Golgi Apparatus, no gene assigned.
- Phytosphingosine [Golgi] -> Phytosphingosine [cytoplasm]. Phytosphingosine Transport, from Golgi to Cytosol (Flippase?), no gene assigned.
- R Total [cytoplasm] <-> R Total [Golgi]. Fatty Acid Intracellular Transport, no gene assigned.
- ATP [cytoplasm] + ADP [Golgi] -> ADP [cytoplasm] + ATP [Golgi]. ADP/ATP Transporter, Golgi, no gene assigned.
- (Gal)1 (GalNAc)1 (GlcNAc)1 (Ser/Thr)1 [Golgi] -> (Gal)1 (GalNAc)1 (GlcNAc)1 (Ser/Thr)1 [extracellular]. HMR 7182, no gene assigned.
- (GlcNAc)7 (Man)3 (Asn)1 [Golgi] -> (GlcNAc)7 (Man)3 (Asn)1 [extracellular]. HMR 7330, no gene assigned.
- ((N-Acetyl-D-Glucosaminyl)5-(Alpha-D-Mannosyl)2-Beta-D-Mannosyl-Diacetylchitobiosyl)-L-Asparagine (Protein) [Golgi] <-> ((N-Acetyl-D-Glucosaminyl)5-(Alpha-D-Mannosyl)2-Beta-D-Mannosyl-Diacetylchitobiosyl)-L-Asparagine (Protein) [cytoplasm]. HMR 9667, no gene assigned.
- H2O [cytoplasm] + ATP [cytoplasm] + Cholesterol [Golgi] -> ADP [cytoplasm] + H+ [cytoplasm] + Orthophosphate [cytoplasm] + Cholesterol [cytoplasm]. Cholesterol efflux (ATP depedent), golgi, encoded by Abca1.
- Cholesterol [cytoplasm] <-> Cholesterol [Golgi]. HMR 1916, encoded by Hdlbp or Npc1.
- Guanosine-5'-Diphosphate-L-Fucose [cytoplasm] + Guanosine-5'-Monophosphate [Golgi] <-> Guanosine-5'-Diphosphate-L-Fucose [Golgi] + Guanosine-5'-Monophosphate [cytoplasm]. GDPFuc Golgi transport via CMP antiport, encoded by Slc35c1.
- Guanosine-5'-Monophosphate [cytoplasm] <-> Guanosine-5'-Monophosphate [Golgi]. GMP transport (Golgi), no gene assigned.
- Uridine-5'-Diphosphate-D-Galactose [cytoplasm] + Uridine-5'-Monophosphate [Golgi] <-> Uridine-5'-Diphosphate-D-Galactose [Golgi] + Uridine-5'-Monophosphate [cytoplasm]. UDP-Gal Golgi transport via CMP antiport, encoded by Slc35a2.
- Uridine-5'-Diphosphate-Glucuronate [Golgi] + Uridine-5'-Monophosphate [cytoplasm] <-> Uridine-5'-Diphosphate-Glucuronate [cytoplasm] + Uridine-5'-Monophosphate [Golgi]. UDPGlcA Golgi transport via UMP antiport, no gene assigned.
- Uridine-5'-Monophosphate [Golgi] + Uridine-5'-Diphosphate-Alpha-D-Xylose [cytoplasm] <-> Uridine-5'-Monophosphate [cytoplasm] + Uridine-5'-Diphosphate-Alpha-D-Xylose [Golgi]. UDP-Xyl Golgi transport via CMP antiport, encoded by Slc35b4.
- Uridine-5'-Monophosphate [Golgi] + Uridine-5'-Diphosphate-N-Acetyl-D-Galactosamine [cytoplasm] <-> Uridine-5'-Diphosphate-N-Acetyl-D-Galactosamine [Golgi] + Uridine-5'-Monophosphate [cytoplasm]. UDP-GalNAc Golgi transport via CMP antiport, encoded by Slc35a2.
- Uridine-5'-Diphosphate-N-Acetyl-Alpha-D-Glucosamine [cytoplasm] + Uridine-5'-Monophosphate [Golgi] <-> Uridine-5'-Diphosphate-N-Acetyl-Alpha-D-Glucosamine [Golgi] + Uridine-5'-Monophosphate [cytoplasm]. UDP-GlcNAc Golgi transport via CMP antiport, encoded by Slc35d2.